KBase model GCF_000092245.1: Fatty Acid Degradation
Organism: Arcobacter nitrofigilis DSM 7299
6 reactions and 3 genes.
The model file names no subsystems; reactions are grouped by the subsystem or pathway that their identifiers have in BiGG, VMH, KEGG or MetaCyc, so a group may be only a fragment of its pathway.

reaction | equation | compartment | EC | gene rule | PMID
rxn01451_c0: (S)-3-Hydroxybutanoyl-CoA:NAD+ oxidoreductase | NAD + (S)-3-Hydroxybutyryl-CoA <-> NADH + H+ + Acetoacetyl-CoA | cytosol | 1.1.1.211, 1.1.1.35 | ARNIT_RS06725 | -
rxn00178_c0: Acetyl-CoA:acetyl-CoA C-acetyltransferase | 2 Acetyl-CoA <-> CoA + Acetoacetyl-CoA | cytosol | 2.3.1.9 | ARNIT_RS06730 or ARNIT_RS06730 | -
rxn10011_c0: acyl-CoA dehydrogenase (octanoyl-CoA) | NADH + H+ + (2E)-Octenoyl-CoA -> NAD + Octanoyl-CoA | cytosol | - | ARNIT_RS05925 | -
rxn10014_c0: acyl-CoA dehydrogenase (tetradecanoyl-CoA) | NADH + H+ + (2E)-Tetradecenoyl-CoA -> NAD + Myristoyl-CoA | cytosol | - | ARNIT_RS05925 | -
rxn02345_c0: (S)-3-Hydroxybutanoyl-CoA 3-epimerase | (S)-3-Hydroxybutyryl-CoA <-> (R)-3-Hydroxybutanoyl-CoA | cytosol | 5.1.2.3 | ARNIT_RS06725 | -
rxn02167_c0: (S)-3-Hydroxybutanoyl-CoA hydro-lyase | (S)-3-Hydroxybutyryl-CoA <-> H2O + Crotonyl-CoA | cytosol | 4.2.1.-, 4.2.1.17, 4.2.1.55 | ARNIT_RS06725 | -